AGORA2 Escherichia coli P0302308 10: genome-scale metabolic model of Escherichia coli P0302308 10 (version 2.01)
AGORA2 reconstructs the metabolism of human-associated microbes: drafts from KBase/ModelSEED refined with the DEMETER pipeline (Heinken et al. 2023, PMID 36658342).

The model has 3180 reactions, 2593 metabolites and 930 genes. Metabolites by compartment: cytosol 1491, extracellular space 551, periplasm 551.

Subsystems (reactions, genes):
- Transport, periplasmatic: 1137, 0
- Exchange/demand reaction: 573, 105
- Glycerophospholipid metabolism: 190, 28
- Drug metabolism: 185, 4
- Fatty acid synthesis: 127, 10
- Nucleotide interconversion: 73, 46
- Reactions with no subsystem: 38, 12
- Cell wall biosynthesis: 36, 23
- Arginine and proline metabolism: 35, 30
- Glycolysis/gluconeogenesis: 33, 45
- Valine, leucine, and isoleucine metabolism: 30, 30
- Lipopolysaccharide biosynthesis: 30, 23
- Ubiquinone and other terpenoid-quinone biosynthesis: 28, 18
- Phenylalanine metabolism: 27, 28
- Pentose phosphate pathway: 27, 24
- Citric acid cycle: 25, 33
- Pyruvate metabolism: 24, 39
- Folate metabolism: 24, 20
- Pyrimidine synthesis: 23, 17
- Glycine, serine, alanine, and threonine metabolism: 22, 28
- Vitamin B12 metabolism: 21, 13
- Methionine and cysteine metabolism: 20, 21
- Starch and sucrose metabolism: 20, 14
- Peptide metabolism: 18, 8
- NAD metabolism: 18, 16
- Fructose and mannose metabolism: 18, 17
- Pentose and glucuronate interconversions: 17, 17
- Biotin metabolism: 17, 9
- Glyoxylate and dicarboxylate metabolism: 17, 26
- Terpenoid backbone biosynthesis: 16, 9
- Lysine metabolism: 15, 13
- Purine catabolism: 15, 16
- Thiamine metabolism: 14, 14
- Vitamin B2 metabolism: 14, 13
- Vitamin B6 metabolism: 13, 14
- Aminosugar metabolism: 13, 13
- Purine synthesis: 13, 12
- Propanoate metabolism: 12, 17
- CoA synthesis: 12, 10
- Histidine metabolism: 12, 9
- Pyrimidine catabolism: 12, 7
- Glutamate metabolism: 11, 20
- Tryptophan metabolism: 11, 12
- Galactose metabolism: 11, 12
- Butanoate metabolism: 10, 9
- Fatty acid oxidation: 10, 7
- Alanine and aspartate metabolism: 10, 12
- Heme synthesis: 9, 8
- Glutathione metabolism: 8, 13
- Sulfur metabolism: 8, 10
- Tyrosine metabolism: 7, 8
- Urea cycle: 7, 10
- Ascorbate and aldarate metabolism: 6, 4
- Nitrogen metabolism: 6, 3
- Unassigned: 5, 3
- Nucleotide salvage pathway: 4, 4
- Others: 4, 4
- Cholesterol metabolism: 4, 3
- Bile acid metabolism: 3, 0
- Tetrahydrobiopterin metabolism: 3, 2
- Plant polysaccharide degradation: 3, 1
- Inositol phosphate metabolism: 3, 1
- ROS detoxification: 3, 6
- Aminobenzoate degradation: 2, 2
- Beta-alanine metabolism: 2, 2
- Biosynthesis of siderophore group nonribosomal peptides: 2, 2
- Nucleotide sugar metabolism: 2, 5
- tRNA Charging: 2, 2
- Carbon fixation pathways in prokaryotes: 1, 2
- Benzoate degradation: 1, 0
- Transport, extracellular: 1, 0
- Heparan sulfate degradation: 1, 1
- Miscellaneous: 1, 2
- Squalene and cholesterol synthesis: 1, 1
- Oxidative phosphorylation: 1, 1
- Lipoate metabolism: 1, 2
- Selenoamino acid metabolism: 1, 1
- Naphthalene degradation: 1, 1